One subsystem of Gut microbiome atlas model msp_0831, a genome-scale metabolic model of Faecalicoccus pleomorphus (metagenomic species pangenome msp_0831): 8 reactions.
The model file names no subsystems; reactions are grouped by the subsystem or pathway that their identifiers have in BiGG, VMH, KEGG or MetaCyc, so a group may be only a fragment of its pathway.

1. Glutathione:hydrogen-peroxide oxidoreductase, EC 1.11.1.9
   H2O2 + 2 GSH => 2 H2O + Oxidized glutathione  (cytosol)

2. glutathione hydralase (periplasmic), EC 2.3.2.2, 3.4.11.4
   H2O + GSH <=> L-Glutamate + Cys-Gly  (cytosol)

3. L-Glutamate:L-cysteine gamma-ligase (ADP-forming), EC 6.3.2.2
   ATP + L-Glutamate + L-Cysteine => ADP + Phosphate + H+ + gamma-Glutamylcysteine  (cytosol)

4. (5-L-Glutamyl)-L-amino-acid 5-glutamyltransferase (cyclizing), EC 2.3.2.4
   gamma-Glutamylcysteine => L-Cysteine + 5-Oxoproline  (cytosol)

5. membrane alanyl aminopeptidase, EC 3.4.11.2, 3.4.11.1, 3.4.11.23, 3.4.13.3
   H2O + Cys-Gly <=> Glycine + L-Cysteine  (cytosol)

6. (5-L-Glutamyl)-L-amino-acid 5-glutamyltransferase (cyclizing), EC 2.3.2.4
   (5-L-Glutamyl)-L-amino acid => 5-Oxoproline + L-Amino acid  (cytosol)

7. 2'-deoxyribonucleoside-diphosphate:tryparedoxin-disulfide, EC 1.17.4.1
   H2O + 2'-Deoxyribonucleoside diphosphate + Tryparedoxin disulfide => 2 H+ + Ribonucleoside diphosphate + Tryparedoxin  (cytosol)

8. 2'-deoxyribonucleoside-diphosphate:trypanothione-disulfide, EC 1.17.4.1
   TSH + Ribonucleoside diphosphate => H2O + TSST + 2'-Deoxyribonucleoside diphosphate  (cytosol)

Subsystem: Glutathione metabolism